Arginine and proline metabolism in Acinetobacter johnsonii SH046
Subsystem of AGORA 1.03 Acinetobacter johnsonii SH046, a genome-scale metabolic model of Acinetobacter johnsonii SH046. It holds 28 reactions and 24 genes.

1. 1-Pyrroline-4-hydroxy-2-carboxylate aminohydrolase (decyclizing) (1P4H2CBXLAH)
   1-Pyrroline-4-hydroxy-2-carboxylate + H2O + H+ <-> 2,5-Dioxopentanoate + Ammonium  (cytosol)
   Genes: g.2448.peg.505

2. 5-deoxyadenosine nuclosidase (5DOAN)
   5-Deoxyadenosine + H2O -> 5-deoxyribose + Adenine  (cytosol)

3. acetylornithine transaminase (ACOTA), EC 2.6.1.11
   N(2)-acetyl-L-ornithine + 2-Oxoglutarate <-> 2-acetamido-5-oxopentanoate + L-glutamate(1-)  (cytosol)
   Genes: 575586.4.peg.242

4. glutamate 5-kinase (GLU5K), EC 2.7.2.11
   ATP + L-glutamate(1-) -> ADP + L-Glutamate 5-phosphate  (cytosol)
   Genes: 575586.4.peg.253

5. Glutamate-5-semialdehyde dehydrogenase, reversible (G5SDr)
   L-Glutamate 5-phosphate + H+ + NADPH <-> L-Glutamate 5-semialdehyde + NADP+ + phosphate  (cytosol)
   Genes: 575586.4.peg.1910

6. ornithine transacetylase (ORNTAC), EC 2.3.1.35
   N(2)-acetyl-L-ornithine + L-glutamate(1-) <-> N-acetyl-L-glutamate(2-) + Ornithine  (cytosol)
   Genes: 575586.4.peg.3192

7. acetylglutamate kinase (ACGK), EC 2.7.2.8
   N-acetyl-L-glutamate(2-) + ATP -> N-acetyl-L-gamma-glutamyl phosphate(3-) + ADP  (cytosol)
   Genes: 575586.4.peg.844

8. putative succinylornthine synthesis (hypothetical reaction) (HYPSUCORNS)
   Ornithine + Succinate -> H2O + N2-Succinyl-L-ornithine  (cytosol)

9. Succinylornithine transaminase (SOTA), EC 2.6.1.81
   2-Oxoglutarate + N2-Succinyl-L-ornithine -> L-glutamate(1-) + N2-Succinyl-L-glutamate 5-semialdehyde  (cytosol)
   Genes: g.2448.peg.2252

10. Succinylglutamic semialdehyde dehydrogenase (SGSAD), EC 1.2.1.71
   H2O + NAD+ + N2-Succinyl-L-glutamate 5-semialdehyde -> 2 H+ + NADH + N2-Succinyl-L-glutamate  (cytosol)
   Genes: g.2448.peg.2271

11. Succinylglutamate desuccinylase (SGDS), EC 3.5.1.96
   H2O + N2-Succinyl-L-glutamate -> L-glutamate(1-) + Succinate  (cytosol)
   Genes: g.2448.peg.2071 or g.2448.peg.2071

12. N-succinyl-L-ornithine transcarbamylase (SUCORNTC)
   Carbamoyl phosphate + N2-Succinyl-L-ornithine -> phosphate + N-succinyl-L-citrulline  (cytosol)

13. N-succinyl-L-citrulline desuccinylase (spontaneous) (SUCCITRDSs)
   H2O + N-succinyl-L-citrulline -> L-citrulline + H+ + Succinate  (cytosol)

14. ornithine transaminase (ORNTA), EC 2.6.1.13
   2-Oxoglutarate + Ornithine -> L-Glutamate 5-semialdehyde + L-glutamate(1-)  (cytosol)

15. allophanate hydrolase (ALPHNH), EC 3.5.1.54
   Allophanate + H2O + 3 H+ -> 2 CO2 + 2 Ammonium  (cytosol)
   Genes: g.2448.peg.393 or (g.2448.peg.2602 and g.2448.peg.2602)

16. Arginine deiminase (ARGDA)
   L-argininium(1+) + H2O -> L-citrulline + Ammonium  (cytosol)

17. Arginine succinyltransferase (AST), EC 2.3.1.109
   L-argininium(1+) + Succinyl-CoA -> CoA + H+ + N2-Succinyl-L-arginine  (cytosol)
   Genes: g.2448.peg.2710

18. Succinylarginine dihydrolase (SADH), EC 3.5.3.23
   2 H2O + 2 H+ + N2-Succinyl-L-arginine -> CO2 + 2 Ammonium + N2-Succinyl-L-ornithine  (cytosol)
   Genes: g.2448.peg.2420

19. Carbamate kinase (CBMKr), EC 2.7.2.2
   ATP + CO2 + Ammonium <-> ADP + Carbamoyl phosphate + 2 H+  (cytosol)

20. N-acetylornithine carbamoyltransferase (ACOCT)
   N(2)-acetyl-L-ornithine + Carbamoyl phosphate -> N-Acetyl-L-citrulline + phosphate  (cytosol)
   Genes: 575586.4.peg.2093

21. L-Erythro-4-Hydroxyglutamate:2-Oxoglutarate Aminotransferase (EHGLAT), EC 2.6.1.23
   2-Oxoglutarate + erythro-4-hydroxy-L-glutamate(1-) -> 4-hydroxy-2-oxoglutarate(2-) + L-glutamate(1-)  (cytosol)
   Genes: g.2448.peg.1382 or g.2448.peg.1482 or g.2448.peg.1917 or g.2448.peg.643 or g.2448.peg.2270

22. gamma-glutamyl-gamma aminobutyric acid dehydrogenase (GGGABADr), EC 1.2.1.-
   gamma-glutamyl-gamma-butyraldehyde + H2O + NADP+ <-> gamma-glutamyl-gamma aminobutyric acid + 2 H+ + NADPH  (cytosol)
   Genes: g.2448.peg.1073

23. Gamma-glutamyl-gamma aminobutyric acid dehydrogenase, NAD (GGGABARr)
   gamma-glutamyl-gamma-butyraldehyde + H2O + NAD+ <-> gamma-glutamyl-gamma aminobutyric acid + 2 H+ + NADH  (cytosol)
   Genes: g.2448.peg.1073

24. methylthioadenosine nucleosidase (MTAN), EC 3.2.2.16, 3.2.2.9
   5-Methylthioadenosine + H2O -> 5-Methylthio-D-ribose + Adenine  (cytosol)
   Genes: g.2448.peg.1763 and g.2448.peg.1763

25. L-ProlineNADP+ 5-oxidoreductase (P5CRyr)
   NADP+ + L-proline <-> 1-Pyrroline-5-carboxylate + 2 H+ + NADPH  (cytosol)
   Genes: 575586.4.peg.1615

26. L-ProlineNAD+ 5-Oxidoreductase (PRO1x), EC 1.5.1.2, 1.5.99.8
   NAD+ + L-proline -> 1-Pyrroline-5-carboxylate + 2 H+ + NADH  (cytosol)
   Genes: g.2448.peg.429

27. Proline Dehydrogenase (PROD2), EC 1.5.-.-, 1.5.99.8
   FAD + L-proline -> 1-Pyrroline-5-carboxylate + FADH2 + H+  (cytosol)
   Genes: g.2448.peg.1353

28. Proline dehydrogenase (trans-4-Hydroxy-L-proline) (PROD3)
   trans-4-hydroxy-L-proline + FAD <-> L-1-Pyrroline-3-hydroxy-5-carboxylate + FADH2 + H+  (cytosol)
   Genes: g.2448.peg.1353

Genes: g.2448.peg.505, 575586.4.peg.844, 575586.4.peg.2093, 575586.4.peg.242, g.2448.peg.393, g.2448.peg.2602, g.2448.peg.2710, g.2448.peg.1382, g.2448.peg.1482, g.2448.peg.1917, g.2448.peg.643, g.2448.peg.2270, 575586.4.peg.1910, g.2448.peg.1073, 575586.4.peg.253, g.2448.peg.1763, 575586.4.peg.3192, 575586.4.peg.1615, g.2448.peg.429, g.2448.peg.1353, g.2448.peg.2420, g.2448.peg.2071, g.2448.peg.2271, g.2448.peg.2252